One subsystem of iCTH669 (maranasgroup/ctRBA), a genome-scale metabolic model of an organism or community that the file does not name: 3 reactions and 2 genes.
The model file names no subsystems; reactions are grouped by the subsystem or pathway that their identifiers have in BiGG, VMH, KEGG or MetaCyc, so a group may be only a fragment of its pathway.

reaction | equation | compartment | EC | gene rule | PMID
Inorganic diphosphatase, proton transporting | 2 H plus e [extracellular space] + 2 Phosphate_c [cytosol] => H2O_c [cytosol] + H plus c [cytosol] + PPi_c [cytosol] | several | 3.6.1.1 | GenBank_Inorganic_diphosphatase_Clo1313_0823 | -
Malic enzyme (NADP) | L Malate c + NADP_c => CO2_c + NADPH_c + Pyruvate_c | cytosol | 1.1.1.38, 1.1.1.39 | GenBank_malic_protein_NAD__binding_protein_Clo1313_1879 | -
Malic enzyme (NAD) | L Malate c + NAD_c => CO2_c + NADH_c + Pyruvate_c | cytosol | 1.1.1.38, 1.1.1.39 | GenBank_malic_protein_NAD__binding_protein_Clo1313_1879 | - Closed in the default model.

Genes: GenBank_Inorganic_diphosphatase_Clo1313_0823, GenBank_malic_protein_NAD__binding_protein_Clo1313_1879

Subsystem: Anaplerotic Reactions